One subsystem of AGORA2 Klebsiella pneumoniae subsp pneumoniae 12 3578, a genome-scale metabolic model of Klebsiella pneumoniae subsp pneumoniae 12 3578, version 2.01: 256 reactions and 118 genes.
Reactions are grouped by the subsystem they have in other AGORA2 strains.

1. Demand for ATP, Cytosolic
   ATP + H2O -> ADP + H+ + phosphate  (cytoplasm)

2. DNA replication
   -> DNA replication  (cytoplasm)
   Genes: (J175_RS0124775 or J175_RS0107210) and J175_RS0121170 and J175_RS0109805 and unknown genes and (J175_RS0100930 or WP_004201688.1 or J175_RS0106355) and J175_RS0110545 and (WP_004203874.1 or J175_RS0100850) and (WP_012881138.1 or J175_RS0127075 or J175_RS0114915 or J175_RS0126390) and J175_RS0102550 and (WP_017899658.1 or J175_RS0109800) and J175_RS0110580 and unknown gene and J175_RS0104475 and J175_RS0111325 and (J175_RS0110390 or WP_017899733.1) and unknown genes and J175_RS0120485 and (WP_004202281.1 or J175_RS0109815) and unknown gene and J175_RS0118255

3. Protein biosynthesis
   -> Protein biosynthesis  (cytoplasm)
   Genes: J175_RS0119735 and unknown gene and J175_RS0119745 and J175_RS0119800 and J175_RS0112545 and J175_RS0119805 and (J175_RS0102630 or J175_RS1000000131435) and J175_RS0119775 and (J175_RS0101960 or J175_RS0111130) and J175_RS0119485 and (WP_017900611.1 or J175_RS0119885) and J175_RS0121725 and J175_RS0119480 and J175_RS0119790 and J175_RS0119740 and J175_RS0119830 and J175_RS0110395 and J175_RS0125550 and J175_RS0112435 and J175_RS0124475 and unknown gene and J175_RS0119795 and J175_RS0119750 and J175_RS0108250 and J175_RS0112745 and J175_RS0119770 and J175_RS0121710 and (J175_RS0113160 or J175_RS0104925) and J175_RS0106770 and J175_RS0119760 and J175_RS0116120 and J175_RS0119725 and J175_RS0119170 and J175_RS0119850 and J175_RS0121720 and J175_RS0120410 and J175_RS0116160 and J175_RS0124480 and J175_RS0112740 and J175_RS0120255 and J175_RS0124470 and J175_RS0114300 and J175_RS0109795 and J175_RS0120505 and J175_RS0119835 and J175_RS0102400 and J175_RS0119765 and unknown gene and J175_RS0117920 and J175_RS0119780 and J175_RS0114010 and J175_RS0119730 and J175_RS0124205 and J175_RS0104485 and J175_RS0121700 and J175_RS0119785 and J175_RS0121220 and J175_RS0112550 and J175_RS0113020 and J175_RS0119820 and J175_RS0113015 and J175_RS0114305 and J175_RS0121715 and J175_RS0107695 and J175_RS0127390 and J175_RS0119810 and unknown gene and (J175_RS0111320 or J175_RS0102635) and J175_RS0119815 and J175_RS0107855 and J175_RS0119720 and J175_RS0114015 and J175_RS0119840 and J175_RS0119495 and J175_RS0119755 and J175_RS0120240 and J175_RS0125560

4. RNA transcription
   -> RNA transcription  (cytoplasm)
   Genes: (J175_RS0117695 or WP_004146125.1) and J175_RS0119845 and J175_RS0124485 and J175_RS0110460 and (J175_RS0110385 or WP_004174339.1) and (WP_004151535.1 or J175_RS1000000131005) and unknown gene and J175_RS0124490 and J175_RS0120250 and unknown gene and (WP_002918252.1 or J175_RS0112455) and J175_RS0108435 and unknown gene

Boundary reactions, cytoplasm, leaves the system: 2-(Hydroxymethyl)phenol; 4-Hydroxy-benzyl alcohol; 5-deoxyribose; 5-Methylthio-D-ribose; S-Adenosyl-4-methylthio-2-oxobutanoate; Hydroquinone; Sodium; Biotin; 5-Deoxyadenosine; KDO(2)-lipid IV(A) with laurate; [ThiS protein].

Boundary reactions, cytoplasm, both ways: 4,5-dihydroxy-2,3-pentanedione; Produced biomass; 5,6-Dimethylbenzimidazole; Sulfur; Thiocarboxy-[ThiS protein].

Boundary reactions, extracellular, both ways: (S)-propane-1,2-diol; Propane-1,3-diol; 1,5-Diaminopentane; 2-Demethylmenaquinone 8; 2-Hydroxyphenylacetate; (3,4-dihydroxyphenyl)acetate; L-dopa; 3-Hydroxyphenylacetate; 4-Aminobutanoate; (4-hydroxyphenyl)acetaldehyde; 5-Aminosalicylic Acid (Mesalamine); 5-Fluorouracil; 7-Aminoclonazepam; chenodeoxycholate; Malonate; L-cysteate(1-); L-arabinitol; Acetate; N-Acetyl-5-Aminosalicylic Acid; Acetaldehyde; N-acetyl-D-glucosamine; N-Acetylisoniazid; (R)-Acetoin; Adenosine; Adenosylcobalamin; 2-Oxoglutarate; D-alanine; L-alanine; L-alanyl-L-aspartate; L-alanyl-L-glutamine; L-alanyl-L-glutamate; L-alanylglycine; L-alanyl-L-histidine; L-alanyl-L-leucine; L-alanyl-L-threonine; Allantoin; 7-Amino Nitrozepam; L-arabinose; Arabinotriose; Arbutin; L-arginine; arsenite; arsenate; L-aspartate; (R)-3-hydroxybutyrate; N(alpha)-Benzyloxycarbonyl-L-leucine; R R 2 3 Butanediol; butanesulfonate; benzoate; Benzamide; calcium(2+); Cob(I)alamin; Cob(II)alamin; Cadmium; cellobiose; L-cysteinylglycine; Chloramphenicol; Choline; Cholate; Citrate; Chloride; Carbon dioxide; Co2+; cytosine; Cu2+; Cytidine; Clonazepam; 2-deoxyadenosine; deoxycholic acid; Deoxycytidine; Gemcitabine; 2,2-Difluorodeoxyuridine; glycochenodeoxycholate; Deoxyguanosine; 2,3-dihydroxicinnamic acid; 3-(2,3-Dihydroxyphenyl)propanoate; Diacetyl; Deoxyinosine; Dimethyl sulfide; Dimethyl sulfoxide; Dopamine; 2-deoxy-D-ribose; Deoxyuridine; Ethanolamine; ethanesulfonate; Ethanol; formaldehyde; 5-Fluorocytosine; Fe2+; Fe3+; Ferrichrome; Formate; D-Fructose; L-Fucose 1-phosphate; L-fucose; Fumarate; D-Glucose 6-phosphate; D-Galactose; D-Galactarate; D-Galactonate; galactitol; D-Galacturonate; D-Glucosamine; glycocholate; D-glucose; D-gluconate; D-glucarate(2-); D-glucuronate; L-glutamine; L-glutamate; Glycine; Glycyl-L-asparagine; Glycyl-L-aspartate; glycine betaine; Glycerol; Glycerol 3-phosphate; Gly-Cys; Glycyl-L-glutamine; Glycyl-L-glutamate; Glycylleucine; Glycyl-L-methionine; Glycylphenylalanine; Glycylproline; Glycyl-L-tyrosine; Guanosine; proton; Hydrogen; Water; Hexadecanoate (n-C16:0); hexanesulfonate; Hg2+; L-histidine; Hypoxanthine; L-isoleucine; myo-inositol; Inosine; Isethionic acid; Isoniazid; potassium; Kestose (2 fru, 1 glc inulin-type fructo-oligosaccharide); Kestopentaose (4 fru, 1 glc inulin-type fructo-oligosaccharide); Kestotetraose (3 fru, 1 glc inulin-type fructo-oligosaccharide); D-lactate; L-lactate; Lactulose; Lactose; L-leucine; L-lysine; L-malate; Maltose.

Boundary reactions, extracellular, both ways: Maltohexaose; maltotriose; D-Mannose; D-Mannose 6-phosphate; mannotriose (beta-1,4); Melibiose; methanol; D-Methionine; L-methionine; L-methionyl-L-alanine; L-methionine-R-sulfoxide; L-Methionine Sulfoxide; magnesium; methylammonium; Mn2+; D-Mannitol; 3-(n-Morpholino)Propanesulfonic Acid; Menaquinone 8; methanesulfonate; Sodium; Nicotinate; Nicotinamide; Nitrosochloramphenicol; Ammonium; nickel; NMN; Nitrite; Nitrate; Nitrazepam, Benzalin, Neozepam; O2; octadecanoate (n-C18:0); Ornithine; oxalate(2-); Lead; p-Cresol; L-phenylalanine; Protoheme; hydrogenphosphate; Pimelate; (R)-Pantothenate; Diphosphate; Phenylpropanoate; L-proline; Putrescine; R406; R788 (Fostamatinib); Raffinose; D-ribose; Riboflavin; L-Rhamnose; Salicin; D-glucitol; D-serine; L-serine; Siroheme; sulfate; Spermidine; L-Sorbose; Stachyose; Succinate; Sucrose; sulfoacetate; Taurine; taurocholate; taurochenodeoxycholate; Taurodeoxycholic acid; Thiamin; L-threonine; Thymidine; Toluene; trimethylamine; Trimethylamine N-oxide; Trehalose; L-tryptophan; thiosulfate(2-); tetradecanoate (n-C14:0); Tyramine; L-tyrosine; uracil; Urea; Uridine; L-valine; Xanthine; aldehydo-D-xylose; Xylooligosaccharide, xylotetraose; Zinc.

Subsystem: Exchange/demand reaction